Path2Models BMID000000142595: Histidine metabolism
Organism: Streptococcus dysgalactiae subsp. equisimilis (strain ATCC 12394 / D166B)
5 reactions and 5 genes.
The model assigns no subsystems; reactions are grouped by the KEGG pathway of their KEGG reaction, so a group may be only a fragment of its pathway. Arrows are two-way because the pipeline did not curate directions.

1. 4-imidazolone-5-propanoate amidohydrolase, EC 3.5.2.7
   H(+) + H2O + 4-Imidazolone-5-propanoate <-> H(+) + N-formimidoyl-L-glutamate(1-)  (intracellular)
   Genes: SDE12394_10370

2. N-Formimino-L-glutamate formiminohydrolase, EC 3.5.3.8
   H2O + N-formimidoyl-L-glutamate(1-) <-> formamide + L-glutamate  (intracellular)
   Genes: SDE12394_10410 or SDE12394_10380

3. 5-Formiminotetrahydrofolate:L-glutamate N-formiminotransferase, EC 2.1.2.5, 4.3.1.4
   L-glutamate + 5-formimidoyltetrahydrofolate(2-) <-> N-formimidoyl-L-glutamate(1-) + (6S)-5,6,7,8-tetrahydrofolate  (intracellular)
   Genes: SDE12394_10380 or SDE12394_10410

4. 4,5-Dihydro-4-oxo-5-imidazolepropanoate hydro-lyase, EC 4.2.1.49
   H(+) + 4-Imidazolone-5-propanoate <-> H(+) + H2O + trans-urocanate  (intracellular)
   Genes: SDE12394_10375

5. L-histidine ammonia-lyase (urocanate-forming), EC 4.3.1.3
   NH4(+) + trans-urocanate <-> L-histidine zwitterion  (intracellular)
   Genes: SDE12394_10405